kojibiose degradation in an organism or community that the file does not name
Subsystem of L_lactis_310 (DriesClose/Validation-PaRMMoSaHN), a genome-scale metabolic model of an organism or community that the file does not name. It holds 4 reactions and 3 genes.

reaction | equation | compartment | EC | gene rule | PMID
2-alpha-D-glucosyl-D-glucose:phosphate beta-D-glucosyltransferase | Phosphate + 2-alpha-D-Glucosyl-D-glucose -> D-Glucose + beta-D-Glucose 1-phosphate | cytosol | 2.4.1.230 | MAHDIM_02780 or MAHDIM_09445 | -
beta-D-Glucose 1-phosphate 1,6-phosphomutase | beta-D-Glucose 1-phosphate <-> beta-D-Glucose 6-phosphate | cytosol | 5.4.2.6 | MAHDIM_02785 | -
2-alpha-D-glucosyl-D-glucose:phosphate beta-D-glucosyltransferase | Phosphate + 2-alpha-D-Glucosyl-D-glucose -> beta-D-Glucose + beta-D-Glucose 1-phosphate | cytosol | 2.4.1.230 | MAHDIM_02780 or MAHDIM_09445 | -
2-alpha-D-glucosyl-D-glucose:phosphate beta-D-glucosyltransferase | Phosphate + 2-alpha-D-Glucosyl-D-glucose -> beta-D-Glucose 1-phosphate + ALPHA-D-GLUCOSE | cytosol | 2.4.1.230 | MAHDIM_02780 or MAHDIM_09445 | -

Genes: MAHDIM_02785, MAHDIM_02780, MAHDIM_09445